One subsystem of allWorkspace (diCenzo-Lab/011_2023_Soybean_FBA), a genome-scale metabolic model of an organism or community that the file does not name: 650 reactions and 28 genes (part 3 of 4).
The model file names no subsystems; reactions are grouped by the subsystem or pathway that their identifiers have in BiGG, VMH, KEGG or MetaCyc, so a group may be only a fragment of its pathway.

- Bacteroid_MNXM229 [extracellular space] + 0.25 Nodule_ATP [cytosol] => 0.25 Nodule_ADP [cytosol] + 0.25 Nodule_MNXM1 [cytosol] + Nodule_MNXM229 [cytosol] + 0.25 Nodule_MNXM9 [cytosol]. EXCT_rev_MNXM229[e], no gene assigned.
- 0.25 Nodule_ATP [cytosol] + Nodule_MNXM131 [cytosol] => Bacteroid_MNXM131 [extracellular space] + 0.25 Nodule_ADP [cytosol] + 0.25 Nodule_MNXM1 [cytosol] + 0.25 Nodule_MNXM9 [cytosol]. EXCT_for_MNXM131[e], no gene assigned.
- Bacteroid_MNXM131 [extracellular space] + 0.25 Nodule_ATP [cytosol] => 0.25 Nodule_ADP [cytosol] + Nodule_MNXM131 [cytosol] + 0.25 Nodule_MNXM1 [cytosol] + 0.25 Nodule_MNXM9 [cytosol]. EXCT_rev_MNXM131[e], no gene assigned.
- 0.25 Nodule_ATP [cytosol] + Nodule_MNXM761 [cytosol] => Bacteroid_MNXM761 [extracellular space] + 0.25 Nodule_ADP [cytosol] + 0.25 Nodule_MNXM1 [cytosol] + 0.25 Nodule_MNXM9 [cytosol]. EXCT_for_MNXM761[e], no gene assigned.
- Bacteroid_MNXM761 [extracellular space] + 0.25 Nodule_ATP [cytosol] => 0.25 Nodule_ADP [cytosol] + 0.25 Nodule_MNXM1 [cytosol] + Nodule_MNXM761 [cytosol] + 0.25 Nodule_MNXM9 [cytosol]. EXCT_rev_MNXM761[e], no gene assigned.
- 0.25 Nodule_ATP [cytosol] + Nodule_MNXM1191 [cytosol] => Bacteroid_MNXM1191 [extracellular space] + 0.25 Nodule_ADP [cytosol] + 0.25 Nodule_MNXM1 [cytosol] + 0.25 Nodule_MNXM9 [cytosol]. EXCT_for_MNXM1191[e], no gene assigned.
- Bacteroid_MNXM1191 [extracellular space] + 0.25 Nodule_ATP [cytosol] => 0.25 Nodule_ADP [cytosol] + Nodule_MNXM1191 [cytosol] + 0.25 Nodule_MNXM1 [cytosol] + 0.25 Nodule_MNXM9 [cytosol]. EXCT_rev_MNXM1191[e], no gene assigned.
- 0.25 Nodule_ATP [cytosol] + Nodule_MNXM55 [cytosol] => Bacteroid_MNXM55 [extracellular space] + 0.25 Nodule_ADP [cytosol] + 0.25 Nodule_MNXM1 [cytosol] + 0.25 Nodule_MNXM9 [cytosol]. EXCT_for_MNXM55[e], no gene assigned.
- Bacteroid_MNXM55 [extracellular space] + 0.25 Nodule_ATP [cytosol] => 0.25 Nodule_ADP [cytosol] + 0.25 Nodule_MNXM1 [cytosol] + Nodule_MNXM55 [cytosol] + 0.25 Nodule_MNXM9 [cytosol]. EXCT_rev_MNXM55[e], no gene assigned.
- 0.25 Nodule_ATP [cytosol] + Nodule_MNXM460 [cytosol] => Bacteroid_MNXM460 [extracellular space] + 0.25 Nodule_ADP [cytosol] + 0.25 Nodule_MNXM1 [cytosol] + 0.25 Nodule_MNXM9 [cytosol]. EXCT_for_MNXM460[e], no gene assigned.
- Bacteroid_MNXM460 [extracellular space] + 0.25 Nodule_ATP [cytosol] => 0.25 Nodule_ADP [cytosol] + 0.25 Nodule_MNXM1 [cytosol] + Nodule_MNXM460 [cytosol] + 0.25 Nodule_MNXM9 [cytosol]. EXCT_rev_MNXM460[e], no gene assigned.
- 0.25 Nodule_ATP [cytosol] + Nodule_MNXM303 [cytosol] => Bacteroid_MNXM303 [extracellular space] + 0.25 Nodule_ADP [cytosol] + 0.25 Nodule_MNXM1 [cytosol] + 0.25 Nodule_MNXM9 [cytosol]. EXCT_for_MNXM303[e], no gene assigned.
- Bacteroid_MNXM303 [extracellular space] <=> Bacteroid_etoh [cytosol]. Bacteroid_ETOHt, no gene assigned.
- Bacteroid_MNXM303 [extracellular space] + 0.25 Nodule_ATP [cytosol] => 0.25 Nodule_ADP [cytosol] + 0.25 Nodule_MNXM1 [cytosol] + Nodule_MNXM303 [cytosol] + 0.25 Nodule_MNXM9 [cytosol]. EXCT_rev_MNXM303[e], no gene assigned.
- 0.25 Nodule_ATP [cytosol] + Nodule_MNXM56 [cytosol] => Bacteroid_MNXM56 [extracellular space] + 0.25 Nodule_ADP [cytosol] + 0.25 Nodule_MNXM1 [cytosol] + 0.25 Nodule_MNXM9 [cytosol]. EXCT_for_MNXM56[e], no gene assigned.
- Bacteroid_MNXM56 [extracellular space] + 0.25 Nodule_ATP [cytosol] => 0.25 Nodule_ADP [cytosol] + 0.25 Nodule_MNXM1 [cytosol] + Nodule_MNXM56 [cytosol] + 0.25 Nodule_MNXM9 [cytosol]. EXCT_rev_MNXM56[e], no gene assigned.
- 0.25 Nodule_ATP [cytosol] + Nodule_MNXM111 [cytosol] => Bacteroid_MNXM111 [extracellular space] + 0.25 Nodule_ADP [cytosol] + 0.25 Nodule_MNXM1 [cytosol] + 0.25 Nodule_MNXM9 [cytosol]. EXCT_for_MNXM111[e], no gene assigned.
- Bacteroid_MNXM111 [extracellular space] => Bacteroid_fe2 [cytosol]. Bacteroid_FE2t, encoded by Bacteroid_blr3904.
- Bacteroid_MNXM111 [extracellular space] + 0.25 Nodule_ATP [cytosol] => 0.25 Nodule_ADP [cytosol] + Nodule_MNXM111 [cytosol] + 0.25 Nodule_MNXM1 [cytosol] + 0.25 Nodule_MNXM9 [cytosol]. EXCT_rev_MNXM111[e], no gene assigned.
- 0.25 Nodule_ATP [cytosol] + Nodule_MNXM40586 [cytosol] => Bacteroid_MNXM40586 [extracellular space] + 0.25 Nodule_ADP [cytosol] + 0.25 Nodule_MNXM1 [cytosol] + 0.25 Nodule_MNXM9 [cytosol]. EXCT_for_MNXM40586[e], no gene assigned.
- Bacteroid_MNXM40586 [extracellular space] + 0.25 Nodule_ATP [cytosol] => 0.25 Nodule_ADP [cytosol] + 0.25 Nodule_MNXM1 [cytosol] + Nodule_MNXM40586 [cytosol] + 0.25 Nodule_MNXM9 [cytosol]. EXCT_rev_MNXM40586[e], no gene assigned.
- 0.25 Nodule_ATP [cytosol] + Nodule_MNXM93 [cytosol] => Bacteroid_MNXM93 [extracellular space] + 0.25 Nodule_ADP [cytosol] + 0.25 Nodule_MNXM1 [cytosol] + 0.25 Nodule_MNXM9 [cytosol]. EXCT_for_MNXM93[e], no gene assigned.
- Bacteroid_MNXM93 [extracellular space] + 0.25 Nodule_ATP [cytosol] => 0.25 Nodule_ADP [cytosol] + 0.25 Nodule_MNXM1 [cytosol] + Nodule_MNXM93 [cytosol] + 0.25 Nodule_MNXM9 [cytosol]. EXCT_rev_MNXM93[e], no gene assigned.
- 0.25 Nodule_ATP [cytosol] + Nodule_MNXM390 [cytosol] => Bacteroid_MNXM390 [extracellular space] + 0.25 Nodule_ADP [cytosol] + 0.25 Nodule_MNXM1 [cytosol] + 0.25 Nodule_MNXM9 [cytosol]. EXCT_for_MNXM390[e], no gene assigned.
- Bacteroid_MNXM390 [extracellular space] + 0.25 Nodule_ATP [cytosol] => 0.25 Nodule_ADP [cytosol] + 0.25 Nodule_MNXM1 [cytosol] + Nodule_MNXM390 [cytosol] + 0.25 Nodule_MNXM9 [cytosol]. EXCT_rev_MNXM390[e], no gene assigned.
- Bacteroid_MNXM25 [extracellular space] + 0.25 Nodule_ATP [cytosol] => 0.25 Nodule_ADP [cytosol] + 0.25 Nodule_MNXM1 [cytosol] + Nodule_MNXM25 [cytosol] + 0.25 Nodule_MNXM9 [cytosol]. EXCT_rev_MNXM25[e], no gene assigned.
- Nodule_MNXM78 [mitochondrion] + Nodule_MNXM89689 [cytosol] <=> Nodule_MNXM78 [cytosol] + Nodule_MNXM89689 [mitochondrion]. Nodule R LYS ORNITHINE mc, no gene assigned.
- Nodule_L-CITRULLINE [cytosol] + Nodule_MNXM78 [mitochondrion] <=> Nodule_L-CITRULLINE [mitochondrion] + Nodule_MNXM78 [cytosol]. Nodule R LYS CITRULLINE mc, no gene assigned.
- Nodule_L-CITRULLINE [cytosol] + Nodule_MNXM89689 [mitochondrion] <=> Nodule_L-CITRULLINE [mitochondrion] + Nodule_MNXM89689 [cytosol]. Nodule R ORNITHINE CITRULLINE mc, no gene assigned.
- 0.25 Nodule_ATP [cytosol] + Nodule_MNXM89689 [cytosol] => Bacteroid_MNXM89689 [extracellular space] + 0.25 Nodule_ADP [cytosol] + 0.25 Nodule_MNXM1 [cytosol] + 0.25 Nodule_MNXM9 [cytosol]. EXCT_for_MNXM89689[e], no gene assigned.
- Bacteroid_MNXM89689 [extracellular space] + 0.25 Nodule_ATP [cytosol] => 0.25 Nodule_ADP [cytosol] + 0.25 Nodule_MNXM1 [cytosol] + Nodule_MNXM89689 [cytosol] + 0.25 Nodule_MNXM9 [cytosol]. EXCT_rev_MNXM89689[e], no gene assigned.
- 0.25 Nodule_ATP [cytosol] + Nodule_MNXM78 [cytosol] => Bacteroid_MNXM78 [extracellular space] + 0.25 Nodule_ADP [cytosol] + 0.25 Nodule_MNXM1 [cytosol] + 0.25 Nodule_MNXM9 [cytosol]. EXCT_for_MNXM78[e], no gene assigned.
- Bacteroid_MNXM78 [extracellular space] + 0.25 Nodule_ATP [cytosol] => 0.25 Nodule_ADP [cytosol] + 0.25 Nodule_MNXM1 [cytosol] + Nodule_MNXM78 [cytosol] + 0.25 Nodule_MNXM9 [cytosol]. EXCT_rev_MNXM78[e], no gene assigned.
- 0.25 Nodule_ATP [cytosol] + Nodule_MNXM134 [cytosol] => Bacteroid_MNXM134 [extracellular space] + 0.25 Nodule_ADP [cytosol] + 0.25 Nodule_MNXM1 [cytosol] + 0.25 Nodule_MNXM9 [cytosol]. EXCT_for_MNXM134[e], no gene assigned.
- Bacteroid_MNXM134 [extracellular space] + 0.25 Nodule_ATP [cytosol] => 0.25 Nodule_ADP [cytosol] + Nodule_MNXM134 [cytosol] + 0.25 Nodule_MNXM1 [cytosol] + 0.25 Nodule_MNXM9 [cytosol]. EXCT_rev_MNXM134[e], no gene assigned.
- Nodule_MNXM2 [mitochondrion] <=> Nodule_MNXM2 [cytosol]. Nodule R H2O mc, no gene assigned.
- Nodule_MNXM2 [cytosol] => Bacteroid_MNXM2 [extracellular space]. EXCT_for_MNXM2[e], no gene assigned.
- Bacteroid_MNXM2 [extracellular space] <=> Bacteroid_h2o [cytosol]. Bacteroid_H2Ot, no gene assigned.
- Bacteroid_MNXM58 [extracellular space] + Bacteroid_atp [cytosol] + Bacteroid_h2o [cytosol] => Bacteroid_adp [cytosol] + Bacteroid_h [cytosol] + Bacteroid_pi [cytosol] + Bacteroid_so4 [cytosol]. Bacteroid_SULabc, encoded by Bacteroid_blr1482 and Bacteroid_blr1483 and Bacteroid_blr1484 and Bacteroid_blr1485.
- Bacteroid_MNXM1026 [extracellular space] + Bacteroid_atp [cytosol] + Bacteroid_h2o [cytosol] => Bacteroid_adp [cytosol] + Bacteroid_h [cytosol] + Bacteroid_mobd [cytosol] + Bacteroid_pi [cytosol]. Bacteroid_MOBDabc, no gene assigned.
- Bacteroid_MNXM722779 [extracellular space] + Bacteroid_atp [cytosol] + Bacteroid_h2o [cytosol] => Bacteroid_adp [cytosol] + Bacteroid_h [cytosol] + Bacteroid_hcit [cytosol] + Bacteroid_pi [cytosol]. Bacteroid_rxnGFTPcpd00919, no gene assigned.
- Bacteroid_MNXM2 [extracellular space] => Nodule_MNXM2 [cytosol]. EXCT_rev_MNXM2[e], no gene assigned.
- Nodule_MNXM4 [mitochondrion] <=> Nodule_MNXM4 [cytosol]. Nodule R O2 mc, no gene assigned.
- Nodule_MNXM4 [cytosol] => Bacteroid_MNXM4 [extracellular space]. EXCT_for_MNXM4[e], no gene assigned.
- Bacteroid_MNXM4 [extracellular space] <=> Bacteroid_o2 [cytosol]. Bacteroid_O2t, no gene assigned.
- Bacteroid_MNXM4 [extracellular space] => Nodule_MNXM4 [cytosol]. EXCT_rev_MNXM4[e], no gene assigned.
- Bacteroid_MNXM178 [extracellular space] <=> Bacteroid_fdxox [cytosol]. Bacteroid_FDXOXt, no gene assigned.
- Bacteroid_MNXM169 [extracellular space] <=> Bacteroid_fdxrd [cytosol]. Bacteroid_FDXRDt, no gene assigned.
- Leave_L-CITRULLINE [cytosol] + Leave_L-ORNITHINE [compartment p] <=> Leave_L-CITRULLINE [compartment p] + Leave_L-ORNITHINE [cytosol]. Leave R ORNITHINE CITRULLINE pc, no gene assigned.
- 0.25 Leave_ATP [cytosol] + Leave_L-CITRULLINE [compartment p] => 0.25 Leave_ADP [cytosol] + Leave_L-CITRULLINE [cytosol] + 0.25 Leave_PROTON [cytosol] + 0.25 Leave_Pi [cytosol]. Leave R L-CITRULLINE pc, no gene assigned.
- 0.25 Leave_ATP [cytosol] + Leave_L-CITRULLINE [cytosol] => 0.25 Leave_ADP [cytosol] + Leave_L-CITRULLINE [compartment p] + 0.25 Leave_PROTON [cytosol] + 0.25 Leave_Pi [cytosol]. Leave R L-CITRULLINE cp, no gene assigned.
- Bacteroid_MNXM13 [extracellular space] <=> Bacteroid_co2 [cytosol]. Bacteroid_CO2t, no gene assigned.
- Bacteroid_MNXM22 [extracellular space] <=> Bacteroid_h2o2 [cytosol]. Bacteroid_H2O2t, no gene assigned.
- Bacteroid_MNXM195 [extracellular space] <=> Bacteroid_h2 [cytosol]. Bacteroid_H2t, no gene assigned.
- Bacteroid_n2 [extracellular space] <=> Bacteroid_n2 [cytosol]. Bacteroid_N2t, no gene assigned.
- Bacteroid_MNXM73 [extracellular space] <=> Bacteroid_pep [cytosol]. Bacteroid_PEPt, no gene assigned.
- Nodule_MNXM10881 [cytosol] => Bacteroid_MNXM10881 [extracellular space]. EXCT_for_MNXM10881[e], no gene assigned.
- Bacteroid_MNXM10881 [extracellular space] => Nodule_MNXM10881 [cytosol]. EXCT_rev_MNXM10881[e], no gene assigned.
- Nodule_MNXM13 [cytosol] => Bacteroid_MNXM13 [extracellular space]. EXCT_for_MNXM13[e], no gene assigned.
- Bacteroid_MNXM13 [extracellular space] => Nodule_MNXM13 [cytosol]. EXCT_rev_MNXM13[e], no gene assigned.
- 0.25 Nodule_ATP [cytosol] + Nodule_MNXM370 [cytosol] => Bacteroid_MNXM370 [extracellular space] + 0.25 Nodule_ADP [cytosol] + 0.25 Nodule_MNXM1 [cytosol] + 0.25 Nodule_MNXM9 [cytosol]. EXCT_for_MNXM370[e], no gene assigned.
- Bacteroid_MNXM370 [extracellular space] + 0.25 Nodule_ATP [cytosol] => 0.25 Nodule_ADP [cytosol] + 0.25 Nodule_MNXM1 [cytosol] + Nodule_MNXM370 [cytosol] + 0.25 Nodule_MNXM9 [cytosol]. EXCT_rev_MNXM370[e], no gene assigned.
- 0.25 Nodule_ATP [cytosol] + Nodule_MNXM89557 [cytosol] => Bacteroid_MNXM89557 [extracellular space] + 0.25 Nodule_ADP [cytosol] + 0.25 Nodule_MNXM1 [cytosol] + 0.25 Nodule_MNXM9 [cytosol]. EXCT_for_MNXM89557[e], no gene assigned.
- Bacteroid_MNXM89557 [extracellular space] + 0.25 Nodule_ATP [cytosol] => 0.25 Nodule_ADP [cytosol] + 0.25 Nodule_MNXM1 [cytosol] + Nodule_MNXM89557 [cytosol] + 0.25 Nodule_MNXM9 [cytosol]. EXCT_rev_MNXM89557[e], no gene assigned.
- 0.25 Nodule_ATP [cytosol] + Nodule_MNXM29 [cytosol] => Bacteroid_MNXM29 [extracellular space] + 0.25 Nodule_ADP [cytosol] + 0.25 Nodule_MNXM1 [cytosol] + 0.25 Nodule_MNXM9 [cytosol]. EXCT_for_MNXM29[e], no gene assigned.
- Bacteroid_MNXM29 [extracellular space] + 0.25 Nodule_ATP [cytosol] => 0.25 Nodule_ADP [cytosol] + 0.25 Nodule_MNXM1 [cytosol] + Nodule_MNXM29 [cytosol] + 0.25 Nodule_MNXM9 [cytosol]. EXCT_rev_MNXM29[e], no gene assigned.
- 0.25 Nodule_ATP [cytosol] + Nodule_MNXM89612 [cytosol] => Bacteroid_MNXM89612 [extracellular space] + 0.25 Nodule_ADP [cytosol] + 0.25 Nodule_MNXM1 [cytosol] + 0.25 Nodule_MNXM9 [cytosol]. EXCT_for_MNXM89612[e], no gene assigned.
- Bacteroid_MNXM89612 [extracellular space] + 0.25 Nodule_ATP [cytosol] => 0.25 Nodule_ADP [cytosol] + 0.25 Nodule_MNXM1 [cytosol] + Nodule_MNXM89612 [cytosol] + 0.25 Nodule_MNXM9 [cytosol]. EXCT_rev_MNXM89612[e], no gene assigned.
- 0.25 Nodule_ATP [cytosol] + Nodule_MNXM57 [cytosol] => Bacteroid_MNXM57 [extracellular space] + 0.25 Nodule_ADP [cytosol] + 0.25 Nodule_MNXM1 [cytosol] + 0.25 Nodule_MNXM9 [cytosol]. EXCT_for_MNXM57[e], no gene assigned.
- Bacteroid_MNXM57 [extracellular space] + 0.25 Nodule_ATP [cytosol] => 0.25 Nodule_ADP [cytosol] + 0.25 Nodule_MNXM1 [cytosol] + Nodule_MNXM57 [cytosol] + 0.25 Nodule_MNXM9 [cytosol]. EXCT_rev_MNXM57[e], no gene assigned.
- 0.25 Nodule_ATP [cytosol] + Nodule_MNXM259 [cytosol] => Bacteroid_MNXM259 [extracellular space] + 0.25 Nodule_ADP [cytosol] + 0.25 Nodule_MNXM1 [cytosol] + 0.25 Nodule_MNXM9 [cytosol]. EXCT_for_MNXM259[e], no gene assigned.
- Bacteroid_MNXM259 [extracellular space] + 0.25 Nodule_ATP [cytosol] => 0.25 Nodule_ADP [cytosol] + 0.25 Nodule_MNXM1 [cytosol] + Nodule_MNXM259 [cytosol] + 0.25 Nodule_MNXM9 [cytosol]. EXCT_rev_MNXM259[e], no gene assigned.
- Nodule_MNXM195 [cytosol] => Bacteroid_MNXM195 [extracellular space]. EXCT_for_MNXM195[e], no gene assigned.
- Bacteroid_MNXM195 [extracellular space] => Nodule_MNXM195 [cytosol]. EXCT_rev_MNXM195[e], no gene assigned.
- 0.25 Nodule_ATP [cytosol] + Nodule_MNXM22 [cytosol] => Bacteroid_MNXM22 [extracellular space] + 0.25 Nodule_ADP [cytosol] + 0.25 Nodule_MNXM1 [cytosol] + 0.25 Nodule_MNXM9 [cytosol]. EXCT_for_MNXM22[e], no gene assigned.
- Bacteroid_MNXM22 [extracellular space] + 0.25 Nodule_ATP [cytosol] => 0.25 Nodule_ADP [cytosol] + 0.25 Nodule_MNXM1 [cytosol] + Nodule_MNXM22 [cytosol] + 0.25 Nodule_MNXM9 [cytosol]. EXCT_rev_MNXM22[e], no gene assigned.
- 0.25 Nodule_ATP [cytosol] + Nodule_MNXM60 [cytosol] => Bacteroid_MNXM60 [extracellular space] + 0.25 Nodule_ADP [cytosol] + 0.25 Nodule_MNXM1 [cytosol] + 0.25 Nodule_MNXM9 [cytosol]. EXCT_for_MNXM60[e], no gene assigned.
- Bacteroid_MNXM60 [extracellular space] + 0.25 Nodule_ATP [cytosol] => 0.25 Nodule_ADP [cytosol] + 0.25 Nodule_MNXM1 [cytosol] + Nodule_MNXM60 [cytosol] + 0.25 Nodule_MNXM9 [cytosol]. EXCT_rev_MNXM60[e], no gene assigned.
- 0.25 Nodule_ATP [cytosol] + Nodule_MNXM231 [cytosol] => Bacteroid_MNXM231 [extracellular space] + 0.25 Nodule_ADP [cytosol] + 0.25 Nodule_MNXM1 [cytosol] + 0.25 Nodule_MNXM9 [cytosol]. EXCT_for_MNXM231[e], no gene assigned.
- Bacteroid_MNXM231 [extracellular space] + 0.25 Nodule_ATP [cytosol] => 0.25 Nodule_ADP [cytosol] + 0.25 Nodule_MNXM1 [cytosol] + Nodule_MNXM231 [cytosol] + 0.25 Nodule_MNXM9 [cytosol]. EXCT_rev_MNXM231[e], no gene assigned.
- 0.25 Nodule_ATP [cytosol] + Nodule_MNXM140 [cytosol] => Bacteroid_MNXM140 [extracellular space] + 0.25 Nodule_ADP [cytosol] + 0.25 Nodule_MNXM1 [cytosol] + 0.25 Nodule_MNXM9 [cytosol]. EXCT_for_MNXM140[e], no gene assigned.
- Bacteroid_MNXM140 [extracellular space] + 0.25 Nodule_ATP [cytosol] => 0.25 Nodule_ADP [cytosol] + Nodule_MNXM140 [cytosol] + 0.25 Nodule_MNXM1 [cytosol] + 0.25 Nodule_MNXM9 [cytosol]. EXCT_rev_MNXM140[e], no gene assigned.
- 0.25 Nodule_ATP [cytosol] + Nodule_MNXM477 [cytosol] => Bacteroid_MNXM477 [extracellular space] + 0.25 Nodule_ADP [cytosol] + 0.25 Nodule_MNXM1 [cytosol] + 0.25 Nodule_MNXM9 [cytosol]. EXCT_for_MNXM477[e], no gene assigned.
- Bacteroid_MNXM477 [extracellular space] + 0.25 Nodule_ATP [cytosol] => 0.25 Nodule_ADP [cytosol] + 0.25 Nodule_MNXM1 [cytosol] + Nodule_MNXM477 [cytosol] + 0.25 Nodule_MNXM9 [cytosol]. EXCT_rev_MNXM477[e], no gene assigned.
- 0.25 Nodule_ATP [cytosol] + Nodule_MNXM165 [cytosol] => Bacteroid_MNXM165 [extracellular space] + 0.25 Nodule_ADP [cytosol] + 0.25 Nodule_MNXM1 [cytosol] + 0.25 Nodule_MNXM9 [cytosol]. EXCT_for_MNXM165[e], no gene assigned.
- Bacteroid_MNXM165 [extracellular space] + 0.25 Nodule_ATP [cytosol] => 0.25 Nodule_ADP [cytosol] + Nodule_MNXM165 [cytosol] + 0.25 Nodule_MNXM1 [cytosol] + 0.25 Nodule_MNXM9 [cytosol]. EXCT_rev_MNXM165[e], no gene assigned.
- 0.25 Nodule_ATP [cytosol] + Nodule_MNXM182 [cytosol] => Bacteroid_MNXM182 [extracellular space] + 0.25 Nodule_ADP [cytosol] + 0.25 Nodule_MNXM1 [cytosol] + 0.25 Nodule_MNXM9 [cytosol]. EXCT_for_MNXM182[e], no gene assigned.
- Bacteroid_MNXM182 [extracellular space] + 0.25 Nodule_ATP [cytosol] => 0.25 Nodule_ADP [cytosol] + Nodule_MNXM182 [cytosol] + 0.25 Nodule_MNXM1 [cytosol] + 0.25 Nodule_MNXM9 [cytosol]. EXCT_rev_MNXM182[e], no gene assigned.
- 0.25 Nodule_ATP [cytosol] + Nodule_MNXM721 [cytosol] => Bacteroid_MNXM721 [extracellular space] + 0.25 Nodule_ADP [cytosol] + 0.25 Nodule_MNXM1 [cytosol] + 0.25 Nodule_MNXM9 [cytosol]. EXCT_for_MNXM721[e], no gene assigned.
- Bacteroid_MNXM721 [extracellular space] + 0.25 Nodule_ATP [cytosol] => 0.25 Nodule_ADP [cytosol] + 0.25 Nodule_MNXM1 [cytosol] + Nodule_MNXM721 [cytosol] + 0.25 Nodule_MNXM9 [cytosol]. EXCT_rev_MNXM721[e], no gene assigned.
- 0.25 Nodule_ATP [cytosol] + Nodule_MNXM157 [cytosol] => Bacteroid_MNXM157 [extracellular space] + 0.25 Nodule_ADP [cytosol] + 0.25 Nodule_MNXM1 [cytosol] + 0.25 Nodule_MNXM9 [cytosol]. EXCT_for_MNXM157[e], no gene assigned.
- Bacteroid_MNXM157 [extracellular space] + 0.25 Nodule_ATP [cytosol] => 0.25 Nodule_ADP [cytosol] + Nodule_MNXM157 [cytosol] + 0.25 Nodule_MNXM1 [cytosol] + 0.25 Nodule_MNXM9 [cytosol]. EXCT_rev_MNXM157[e], no gene assigned.
- 0.25 Nodule_ATP [cytosol] + Nodule_MNXM61 [cytosol] => Bacteroid_MNXM61 [extracellular space] + 0.25 Nodule_ADP [cytosol] + 0.25 Nodule_MNXM1 [cytosol] + 0.25 Nodule_MNXM9 [cytosol]. EXCT_for_MNXM61[e], no gene assigned.
- Bacteroid_MNXM61 [extracellular space] + 0.25 Nodule_ATP [cytosol] => 0.25 Nodule_ADP [cytosol] + 0.25 Nodule_MNXM1 [cytosol] + Nodule_MNXM61 [cytosol] + 0.25 Nodule_MNXM9 [cytosol]. EXCT_rev_MNXM61[e], no gene assigned.
- 0.25 Nodule_ATP [cytosol] + Nodule_MNXM228 [cytosol] => Bacteroid_MNXM228 [extracellular space] + 0.25 Nodule_ADP [cytosol] + 0.25 Nodule_MNXM1 [cytosol] + 0.25 Nodule_MNXM9 [cytosol]. EXCT_for_MNXM228[e], no gene assigned.
- Bacteroid_MNXM228 [extracellular space] + 0.25 Nodule_ATP [cytosol] => 0.25 Nodule_ADP [cytosol] + 0.25 Nodule_MNXM1 [cytosol] + Nodule_MNXM228 [cytosol] + 0.25 Nodule_MNXM9 [cytosol]. EXCT_rev_MNXM228[e], no gene assigned.
- Nodule_MNXM107 [cytosol] => Bacteroid_MNXM107 [extracellular space]. EXCT_for_MNXM107[e], no gene assigned.
- Bacteroid_MNXM107 [extracellular space] => Nodule_MNXM107 [cytosol]. EXCT_rev_MNXM107[e], no gene assigned.
- 0.25 Nodule_ATP [cytosol] + Nodule_MNXM207 [cytosol] => Bacteroid_MNXM207 [extracellular space] + 0.25 Nodule_ADP [cytosol] + 0.25 Nodule_MNXM1 [cytosol] + 0.25 Nodule_MNXM9 [cytosol]. EXCT_for_MNXM207[e], no gene assigned.
- Bacteroid_MNXM207 [extracellular space] + 0.25 Nodule_ATP [cytosol] => 0.25 Nodule_ADP [cytosol] + 0.25 Nodule_MNXM1 [cytosol] + Nodule_MNXM207 [cytosol] + 0.25 Nodule_MNXM9 [cytosol]. EXCT_rev_MNXM207[e], no gene assigned.
- 0.25 Nodule_ATP [cytosol] + Nodule_MNXM73 [cytosol] => Bacteroid_MNXM73 [extracellular space] + 0.25 Nodule_ADP [cytosol] + 0.25 Nodule_MNXM1 [cytosol] + 0.25 Nodule_MNXM9 [cytosol]. EXCT_for_MNXM73[e], no gene assigned.
- Bacteroid_MNXM73 [extracellular space] + 0.25 Nodule_ATP [cytosol] => 0.25 Nodule_ADP [cytosol] + 0.25 Nodule_MNXM1 [cytosol] + Nodule_MNXM73 [cytosol] + 0.25 Nodule_MNXM9 [cytosol]. EXCT_rev_MNXM73[e], no gene assigned.
- 0.25 Nodule_ATP [cytosol] + Nodule_MNXM97 [cytosol] => Bacteroid_MNXM97 [extracellular space] + 0.25 Nodule_ADP [cytosol] + 0.25 Nodule_MNXM1 [cytosol] + 0.25 Nodule_MNXM9 [cytosol]. EXCT_for_MNXM97[e], no gene assigned.
- Bacteroid_MNXM97 [extracellular space] + 0.25 Nodule_ATP [cytosol] => 0.25 Nodule_ADP [cytosol] + 0.25 Nodule_MNXM1 [cytosol] + Nodule_MNXM97 [cytosol] + 0.25 Nodule_MNXM9 [cytosol]. EXCT_rev_MNXM97[e], no gene assigned.
- 0.25 Nodule_ATP [cytosol] + Nodule_MNXM249 [cytosol] => Bacteroid_MNXM249 [extracellular space] + 0.25 Nodule_ADP [cytosol] + 0.25 Nodule_MNXM1 [cytosol] + 0.25 Nodule_MNXM9 [cytosol]. EXCT_for_MNXM249[e], no gene assigned.
- Bacteroid_MNXM249 [extracellular space] + 0.25 Nodule_ATP [cytosol] => 0.25 Nodule_ADP [cytosol] + 0.25 Nodule_MNXM1 [cytosol] + Nodule_MNXM249 [cytosol] + 0.25 Nodule_MNXM9 [cytosol]. EXCT_rev_MNXM249[e], no gene assigned.
- 0.25 Nodule_ATP [cytosol] + Nodule_MNXM118 [cytosol] => Bacteroid_MNXM118 [extracellular space] + 0.25 Nodule_ADP [cytosol] + 0.25 Nodule_MNXM1 [cytosol] + 0.25 Nodule_MNXM9 [cytosol]. EXCT_for_MNXM118[e], no gene assigned.
- Bacteroid_MNXM118 [extracellular space] + 0.25 Nodule_ATP [cytosol] => 0.25 Nodule_ADP [cytosol] + Nodule_MNXM118 [cytosol] + 0.25 Nodule_MNXM1 [cytosol] + 0.25 Nodule_MNXM9 [cytosol]. EXCT_rev_MNXM118[e], no gene assigned.
- 0.25 Nodule_ATP [cytosol] + Nodule_MNXM242 [cytosol] => Bacteroid_MNXM242 [extracellular space] + 0.25 Nodule_ADP [cytosol] + 0.25 Nodule_MNXM1 [cytosol] + 0.25 Nodule_MNXM9 [cytosol]. EXCT_for_MNXM242[e], no gene assigned.
- Bacteroid_MNXM242 [extracellular space] + 0.25 Nodule_ATP [cytosol] => 0.25 Nodule_ADP [cytosol] + 0.25 Nodule_MNXM1 [cytosol] + Nodule_MNXM242 [cytosol] + 0.25 Nodule_MNXM9 [cytosol]. EXCT_rev_MNXM242[e], no gene assigned.
- 0.25 Nodule_ATP [cytosol] + Nodule_MNXM53 [cytosol] => Bacteroid_MNXM53 [extracellular space] + 0.25 Nodule_ADP [cytosol] + 0.25 Nodule_MNXM1 [cytosol] + 0.25 Nodule_MNXM9 [cytosol]. EXCT_for_MNXM53[e], no gene assigned.
- Bacteroid_MNXM53 [extracellular space] + 0.25 Nodule_ATP [cytosol] => 0.25 Nodule_ADP [cytosol] + 0.25 Nodule_MNXM1 [cytosol] + Nodule_MNXM53 [cytosol] + 0.25 Nodule_MNXM9 [cytosol]. EXCT_rev_MNXM53[e], no gene assigned.
- 0.25 Nodule_ATP [cytosol] + Nodule_MNXM602 [cytosol] => Bacteroid_MNXM602 [extracellular space] + 0.25 Nodule_ADP [cytosol] + 0.25 Nodule_MNXM1 [cytosol] + 0.25 Nodule_MNXM9 [cytosol]. EXCT_for_MNXM602[e], no gene assigned.
- Bacteroid_MNXM602 [extracellular space] + 0.25 Nodule_ATP [cytosol] => 0.25 Nodule_ADP [cytosol] + 0.25 Nodule_MNXM1 [cytosol] + Nodule_MNXM602 [cytosol] + 0.25 Nodule_MNXM9 [cytosol]. EXCT_rev_MNXM602[e], no gene assigned.
- 0.25 Nodule_ATP [cytosol] + Nodule_MNXM58 [cytosol] => Bacteroid_MNXM58 [extracellular space] + 0.25 Nodule_ADP [cytosol] + 0.25 Nodule_MNXM1 [cytosol] + 0.25 Nodule_MNXM9 [cytosol]. EXCT_for_MNXM58[e], no gene assigned.
- Bacteroid_MNXM58 [extracellular space] + 0.25 Nodule_ATP [cytosol] => 0.25 Nodule_ADP [cytosol] + 0.25 Nodule_MNXM1 [cytosol] + Nodule_MNXM58 [cytosol] + 0.25 Nodule_MNXM9 [cytosol]. EXCT_rev_MNXM58[e], no gene assigned.
- 0.25 Nodule_ATP [cytosol] + Nodule_MNXM167 [cytosol] => Bacteroid_MNXM167 [extracellular space] + 0.25 Nodule_ADP [cytosol] + 0.25 Nodule_MNXM1 [cytosol] + 0.25 Nodule_MNXM9 [cytosol]. EXCT_for_MNXM167[e], no gene assigned.
- Bacteroid_MNXM167 [extracellular space] + 0.25 Nodule_ATP [cytosol] => 0.25 Nodule_ADP [cytosol] + Nodule_MNXM167 [cytosol] + 0.25 Nodule_MNXM1 [cytosol] + 0.25 Nodule_MNXM9 [cytosol]. EXCT_rev_MNXM167[e], no gene assigned.
- 0.25 Nodule_ATP [cytosol] + Nodule_MNXM198 [cytosol] => Bacteroid_MNXM198 [extracellular space] + 0.25 Nodule_ADP [cytosol] + 0.25 Nodule_MNXM1 [cytosol] + 0.25 Nodule_MNXM9 [cytosol]. EXCT_for_MNXM198[e], no gene assigned.
- Bacteroid_MNXM198 [extracellular space] + 0.25 Nodule_ATP [cytosol] => 0.25 Nodule_ADP [cytosol] + Nodule_MNXM198 [cytosol] + 0.25 Nodule_MNXM1 [cytosol] + 0.25 Nodule_MNXM9 [cytosol]. EXCT_rev_MNXM198[e], no gene assigned.
- 0.25 Nodule_ATP [cytosol] + Nodule_MNXM94 [cytosol] => Bacteroid_MNXM94 [extracellular space] + 0.25 Nodule_ADP [cytosol] + 0.25 Nodule_MNXM1 [cytosol] + 0.25 Nodule_MNXM9 [cytosol]. EXCT_for_MNXM94[e], no gene assigned.
- Bacteroid_MNXM94 [extracellular space] + 0.25 Nodule_ATP [cytosol] => 0.25 Nodule_ADP [cytosol] + 0.25 Nodule_MNXM1 [cytosol] + Nodule_MNXM94 [cytosol] + 0.25 Nodule_MNXM9 [cytosol]. EXCT_rev_MNXM94[e], no gene assigned.
- 0.25 Nodule_ATP [cytosol] + Nodule_MNXM323 [cytosol] => Bacteroid_MNXM323 [extracellular space] + 0.25 Nodule_ADP [cytosol] + 0.25 Nodule_MNXM1 [cytosol] + 0.25 Nodule_MNXM9 [cytosol]. EXCT_for_MNXM323[e], no gene assigned.
- Bacteroid_MNXM323 [extracellular space] + 0.25 Nodule_ATP [cytosol] => 0.25 Nodule_ADP [cytosol] + 0.25 Nodule_MNXM1 [cytosol] + Nodule_MNXM323 [cytosol] + 0.25 Nodule_MNXM9 [cytosol]. EXCT_rev_MNXM323[e], no gene assigned.
- 0.25 Nodule_ATP [cytosol] + Nodule_MNXM76 [cytosol] => Bacteroid_MNXM76 [extracellular space] + 0.25 Nodule_ADP [cytosol] + 0.25 Nodule_MNXM1 [cytosol] + 0.25 Nodule_MNXM9 [cytosol]. EXCT_for_MNXM76[e], no gene assigned.
- Bacteroid_MNXM76 [extracellular space] + 0.25 Nodule_ATP [cytosol] => 0.25 Nodule_ADP [cytosol] + 0.25 Nodule_MNXM1 [cytosol] + Nodule_MNXM76 [cytosol] + 0.25 Nodule_MNXM9 [cytosol]. EXCT_rev_MNXM76[e], no gene assigned.
- 0.25 Nodule_ATP [cytosol] + Nodule_MNXM158 [cytosol] => Bacteroid_MNXM158 [extracellular space] + 0.25 Nodule_ADP [cytosol] + 0.25 Nodule_MNXM1 [cytosol] + 0.25 Nodule_MNXM9 [cytosol]. EXCT_for_MNXM158[e], no gene assigned.
- Bacteroid_MNXM158 [extracellular space] + 0.25 Nodule_ATP [cytosol] => 0.25 Nodule_ADP [cytosol] + Nodule_MNXM158 [cytosol] + 0.25 Nodule_MNXM1 [cytosol] + 0.25 Nodule_MNXM9 [cytosol]. EXCT_rev_MNXM158[e], no gene assigned.
- 0.25 Nodule_ATP [cytosol] + Nodule_MNXM117 [cytosol] => Bacteroid_MNXM117 [extracellular space] + 0.25 Nodule_ADP [cytosol] + 0.25 Nodule_MNXM1 [cytosol] + 0.25 Nodule_MNXM9 [cytosol]. EXCT_for_MNXM117[e], no gene assigned.
- Bacteroid_MNXM117 [extracellular space] + 0.25 Nodule_ATP [cytosol] => 0.25 Nodule_ADP [cytosol] + Nodule_MNXM117 [cytosol] + 0.25 Nodule_MNXM1 [cytosol] + 0.25 Nodule_MNXM9 [cytosol]. EXCT_rev_MNXM117[e], no gene assigned.
- 0.25 Nodule_ATP [cytosol] + Nodule_MNXM199 [cytosol] => Bacteroid_MNXM199 [extracellular space] + 0.25 Nodule_ADP [cytosol] + 0.25 Nodule_MNXM1 [cytosol] + 0.25 Nodule_MNXM9 [cytosol]. EXCT_for_MNXM199[e], no gene assigned.
- Bacteroid_MNXM199 [extracellular space] + 0.25 Nodule_ATP [cytosol] => 0.25 Nodule_ADP [cytosol] + Nodule_MNXM199 [cytosol] + 0.25 Nodule_MNXM1 [cytosol] + 0.25 Nodule_MNXM9 [cytosol]. EXCT_rev_MNXM199[e], no gene assigned.
- 0.25 Nodule_ATP [cytosol] + Nodule_MNXM174 [cytosol] => Bacteroid_MNXM174 [extracellular space] + 0.25 Nodule_ADP [cytosol] + 0.25 Nodule_MNXM1 [cytosol] + 0.25 Nodule_MNXM9 [cytosol]. EXCT_for_MNXM174[e], no gene assigned.
- Bacteroid_MNXM174 [extracellular space] + 0.25 Nodule_ATP [cytosol] => 0.25 Nodule_ADP [cytosol] + Nodule_MNXM174 [cytosol] + 0.25 Nodule_MNXM1 [cytosol] + 0.25 Nodule_MNXM9 [cytosol]. EXCT_rev_MNXM174[e], no gene assigned.
- 0.25 Nodule_ATP [cytosol] + Nodule_MNXM348 [cytosol] => Bacteroid_MNXM348 [extracellular space] + 0.25 Nodule_ADP [cytosol] + 0.25 Nodule_MNXM1 [cytosol] + 0.25 Nodule_MNXM9 [cytosol]. EXCT_for_MNXM348[e], no gene assigned.
- Bacteroid_MNXM348 [extracellular space] + 0.25 Nodule_ATP [cytosol] => 0.25 Nodule_ADP [cytosol] + 0.25 Nodule_MNXM1 [cytosol] + Nodule_MNXM348 [cytosol] + 0.25 Nodule_MNXM9 [cytosol]. EXCT_rev_MNXM348[e], no gene assigned.
- 0.25 Nodule_ATP [cytosol] + Nodule_MNXM1026 [cytosol] => Bacteroid_MNXM1026 [extracellular space] + 0.25 Nodule_ADP [cytosol] + 0.25 Nodule_MNXM1 [cytosol] + 0.25 Nodule_MNXM9 [cytosol]. EXCT_for_MNXM1026[e], no gene assigned.
- Bacteroid_MNXM1026 [extracellular space] + 0.25 Nodule_ATP [cytosol] => 0.25 Nodule_ADP [cytosol] + Nodule_MNXM1026 [cytosol] + 0.25 Nodule_MNXM1 [cytosol] + 0.25 Nodule_MNXM9 [cytosol]. EXCT_rev_MNXM1026[e], no gene assigned.
- 0.25 Nodule_ATP [cytosol] + Nodule_MNXM722779 [cytosol] => Bacteroid_MNXM722779 [extracellular space] + 0.25 Nodule_ADP [cytosol] + 0.25 Nodule_MNXM1 [cytosol] + 0.25 Nodule_MNXM9 [cytosol]. EXCT_for_MNXM722779[e], no gene assigned.
- Bacteroid_MNXM722779 [extracellular space] + 0.25 Nodule_ATP [cytosol] => 0.25 Nodule_ADP [cytosol] + 0.25 Nodule_MNXM1 [cytosol] + Nodule_MNXM722779 [cytosol] + 0.25 Nodule_MNXM9 [cytosol]. EXCT_rev_MNXM722779[e], no gene assigned.
- Bacteroid_n2 [extracellular space] => Nodule_MNXM724 [cytosol]. EXCT_rev_MNXM724[e], no gene assigned.
- Nodule_MNXM724 [cytosol] => Bacteroid_n2 [extracellular space]. EXCT_for_MNXM724[e], no gene assigned.
- 0.25 Leave_ATP [cytosol] + Leave_GLY [cytosol] => 0.25 Leave_ADP [cytosol] + Leave_GLY [compartment p] + 0.25 Leave_PROTON [cytosol] + 0.25 Leave_Pi [cytosol]. Leave R GLY cp, no gene assigned.
- 0.25 Leave_ATP [cytosol] + Leave_GLY [compartment p] => 0.25 Leave_ADP [cytosol] + Leave_GLY [cytosol] + 0.25 Leave_PROTON [cytosol] + 0.25 Leave_Pi [cytosol]. Leave R GLY pc, no gene assigned.
- 0.25 Leave_ATP [cytosol] + Leave_GLY [cytosol] => 0.25 Leave_ADP [cytosol] + Leave_GLY [compartment x] + 0.25 Leave_PROTON [cytosol] + 0.25 Leave_Pi [cytosol]. Leave R GLY cx, no gene assigned.
- 0.25 Leave_ATP [cytosol] + Leave_GLY [compartment x] => 0.25 Leave_ADP [cytosol] + Leave_GLY [cytosol] + 0.25 Leave_PROTON [cytosol] + 0.25 Leave_Pi [cytosol]. Leave R GLY xc, no gene assigned.
- 0.25 Leave_ATP [cytosol] + Leave_GLYCOLLATE [cytosol] => 0.25 Leave_ADP [cytosol] + Leave_GLYCOLLATE [compartment p] + 0.25 Leave_PROTON [cytosol] + 0.25 Leave_Pi [cytosol]. Leave R Glycolate cp, no gene assigned.
- 0.25 Leave_ATP [cytosol] + Leave_GLYCOLLATE [compartment p] => 0.25 Leave_ADP [cytosol] + Leave_GLYCOLLATE [cytosol] + 0.25 Leave_PROTON [cytosol] + 0.25 Leave_Pi [cytosol]. Leave R Glycolate pc, no gene assigned.
- 0.25 Leave_ATP [cytosol] + Leave_GLYCOLLATE [cytosol] => 0.25 Leave_ADP [cytosol] + Leave_GLYCOLLATE [compartment x] + 0.25 Leave_PROTON [cytosol] + 0.25 Leave_Pi [cytosol]. Leave R Glycolate cx, no gene assigned.
- 0.25 Leave_ATP [cytosol] + Leave_GLYCOLLATE [compartment x] => 0.25 Leave_ADP [cytosol] + Leave_GLYCOLLATE [cytosol] + 0.25 Leave_PROTON [cytosol] + 0.25 Leave_Pi [cytosol]. Leave R Glycolate xc, no gene assigned.
- 0.25 Leave_ATP [cytosol] + Leave_HIS [cytosol] => 0.25 Leave_ADP [cytosol] + Leave_HIS [compartment p] + 0.25 Leave_PROTON [cytosol] + 0.25 Leave_Pi [cytosol]. Leave R HIS cp, no gene assigned.
- 0.25 Leave_ATP [cytosol] + Leave_HIS [compartment p] => 0.25 Leave_ADP [cytosol] + Leave_HIS [cytosol] + 0.25 Leave_PROTON [cytosol] + 0.25 Leave_Pi [cytosol]. Leave R HIS pc, no gene assigned.
- 0.25 Leave_ATP [cytosol] + Leave_HOMO-CYS [cytosol] => 0.25 Leave_ADP [cytosol] + Leave_HOMO-CYS [compartment p] + 0.25 Leave_PROTON [cytosol] + 0.25 Leave_Pi [cytosol]. Leave R HOMO-CYS cp, no gene assigned.
- 0.25 Leave_ATP [cytosol] + Leave_HOMO-CYS [compartment p] => 0.25 Leave_ADP [cytosol] + Leave_HOMO-CYS [cytosol] + 0.25 Leave_PROTON [cytosol] + 0.25 Leave_Pi [cytosol]. Leave R HOMO-CYS pc, no gene assigned.
- 0.25 Leave_ATP [cytosol] + Leave_HS [cytosol] => 0.25 Leave_ADP [cytosol] + Leave_HS [mitochondrion] + 0.25 Leave_PROTON [cytosol] + 0.25 Leave_Pi [cytosol]. Leave R HS cm, no gene assigned.
- 0.25 Leave_ATP [cytosol] + Leave_HS [mitochondrion] => 0.25 Leave_ADP [cytosol] + Leave_HS [cytosol] + 0.25 Leave_PROTON [cytosol] + 0.25 Leave_Pi [cytosol]. Leave R HS mc, no gene assigned.
- 0.25 Leave_ATP [cytosol] + Leave_HS [cytosol] => 0.25 Leave_ADP [cytosol] + Leave_HS [compartment p] + 0.25 Leave_PROTON [cytosol] + 0.25 Leave_Pi [cytosol]. Leave R HS cp, no gene assigned.
- 0.25 Leave_ATP [cytosol] + Leave_HS [compartment p] => 0.25 Leave_ADP [cytosol] + Leave_HS [cytosol] + 0.25 Leave_PROTON [cytosol] + 0.25 Leave_Pi [cytosol]. Leave R HS pc, no gene assigned.
- 0.25 Leave_ATP [cytosol] + Leave_ILE [cytosol] => 0.25 Leave_ADP [cytosol] + Leave_ILE [compartment p] + 0.25 Leave_PROTON [cytosol] + 0.25 Leave_Pi [cytosol]. Leave R ILE cp, no gene assigned.
- 0.25 Leave_ATP [cytosol] + Leave_ILE [compartment p] => 0.25 Leave_ADP [cytosol] + Leave_ILE [cytosol] + 0.25 Leave_PROTON [cytosol] + 0.25 Leave_Pi [cytosol]. Leave R ILE pc, no gene assigned.

Subsystem: Transport